One subsystem of Model Exported from COBRA Toolbox (emilpaulitz/PCM), a genome-scale metabolic model of an organism or community that the file does not name: 7 reactions.

reaction | equation | compartment | EC | gene rule | PMID
chorismate hydroxymutase | 2 H+, proton + Chorismate ⇌ Isochorismate | chloroplast | 5.4.4.2 | - | -
2-succinyl-5-enolpyruvyl-6-hydroxy-3-cyclohexene-1-carboxylate synthase | alpha-Ketoglutarate, 2-Oxoglutarate + 2 H+, proton + Isochorismate → CO2, carbon dioxide + 2-Succinyl-5-enolpyruvyl-6-hydroxy-3-cyclohexene-1-carboxylate | chloroplast | 2.2.1.9 | - | -
2-succinyl-6-hydroxy-2,4-cyclohexadiene-1-carboxylate synthase | 2-Succinyl-5-enolpyruvyl-6-hydroxy-3-cyclohexene-1-carboxylate → Pyruvate + H+, proton + (1R,6R)-6-Hydroxy-2-succinylcyclohexa-2,4-diene-1-carboxylate | chloroplast | 4.2.99.20 | - | -
O-succinylbenzoate:CoA ligase (AMP-forming) | Adenosine 5-triphosphate + CoA + 3 H+, proton + 2-Succinylbenzoate → Diphosphate, Pyrophosphate + Adenosine 5-monophosphate + 2-Succinylbenzoyl-CoA | chloroplast | 6.2.1.26 | - | -
4-(2-carboxyphenyl)-4-oxobutanoyl-CoA dehydratase (cyclizing) | 2-Succinylbenzoyl-CoA → H2O, water + 1,4-Dihydroxy-2-naphthoyl-CoA | chloroplast | 4.1.3.36 | - | -
1,4-dihydroxy-2-naphthoyl-CoA hydrolase | H2O, water + 1,4-Dihydroxy-2-naphthoyl-CoA ⇌ CoA + 4 H+, proton + 1,4-Dihydroxy-2-naphthoate | chloroplast | 3.1.2.28 | unknown gene | -
(1R,6R)-6-hydroxy-2-succinylcyclohexa-2,4-diene-1-carboxylate hydrolyase (2-succinylbenzoate-forming) | (1R,6R)-6-Hydroxy-2-succinylcyclohexa-2,4-diene-1-carboxylate → H2O, water + 2-Succinylbenzoate | chloroplast | 4.2.1.113 | - | -

Subsystem: MetaCyc:2-carboxy-1,4-naphthoquinol biosynthesis